Path2Models BMID000000142069: Carbon fixation in photosynthetic organisms
Organism: Mycobacterium indicus pranii MTCC 9506
19 reactions and 19 genes.
The model assigns no subsystems; reactions are grouped by the KEGG pathway of their KEGG reaction, so a group may be only a fragment of its pathway. Arrows are two-way because the pipeline did not curate directions.

1. D-fructose-1,6-bisphosphate D-glyceraldehyde-3-phosphate-lyase (glycerone-phosphate-forming) (MNXR2184_i), EC 4.1.2.13
   D-fructofuranose 1,6-bisphosphate(4-) <=> D-glyceraldehyde 3-phosphate + glycerone phosphate  (intracellular)
   Genes: MIP_07103 or MIP_07730

2. D-glyceraldehyde-3-phosphate:NAD+ oxidoreductase (phosphorylating) (MNXR2549_i), EC 1.2.1.12, 1.2.1.13, 1.2.1.59
   H(+) + NADH(2-) + 3-phosphonato-D-glyceroyl phosphate(4-) <=> D-glyceraldehyde 3-phosphate + NAD(+) + phosphate  (intracellular)
   Genes: MIP_04796

3. D-glyceraldehyde-3-phosphate aldose-ketose-isomerase (MNXR5115_i), EC 5.3.1.1
   glycerone phosphate <=> D-glyceraldehyde 3-phosphate  (intracellular)
   Genes: MIP_04791

4. Sedoheptulose-7-phosphate:D-glyceraldehyde-3-phosphate glycolaldehyde transferase (MNXR56324_i), EC 2.2.1.1
   sedoheptulose 7-phosphate(2-) + D-glyceraldehyde 3-phosphate <=> D-xylulose 5-phosphate(2-) + D-ribose 5-phosphate  (intracellular)
   Genes: MIP_04771

5. D-ribose-5-phosphate aldose-ketose-isomerase (MNXR55894_i), EC 5.3.1.20, 5.3.1.6
   D-ribulose 5-phosphate(2-) <=> D-ribose 5-phosphate  (intracellular)
   Genes: MIP_02495

6. D-Ribulose-5-phosphate 3-epimerase (MNXR4653_i), EC 5.1.3.1
   D-xylulose 5-phosphate(2-) <=> D-ribulose 5-phosphate(2-)  (intracellular)
   Genes: MIP_04827

7. D-Fructose 6-phosphate:D-glyceraldehyde-3-phosphate glycolaldehyde transferase (MNXR35646_i), EC 2.2.1.1
   D-xylulose 5-phosphate(2-) + D-erythrose 4-phosphate(2-) <=> D-glyceraldehyde 3-phosphate + beta-D-fructofuranose 6-phosphate(2-)  (intracellular)
   Genes: MIP_04771

8. D-glyceraldehyde-3-phosphate:NADP+ oxidoreductase (phosphorylating) (MNXR2550_i), EC 1.2.1.13, 1.2.1.59
   H(+) + 3-phosphonato-D-glyceroyl phosphate(4-) + NADPH <=> NADP(+) + D-glyceraldehyde 3-phosphate + phosphate  (intracellular)
   Genes: MIP_04796

9. (S)-malate:NADP+ oxidoreductase (MNXR3468_i), EC 1.1.1.299, 1.1.1.82
   H(+) + oxaloacetate + NADPH <=> NADP(+) + (S)-malate  (intracellular)
   Genes: MIP_02041

10. (S)-malate:NAD+ oxidoreductase (MNXR3464_i), EC 1.1.1.299, 1.1.1.37, 1.1.1.38
   H(+) + NADH(2-) + oxaloacetate <=> NAD(+) + (S)-malate  (intracellular)
   Genes: MIP_02041

11. (S)-malate:NAD+ oxidoreductase (decarboxylating) (MNXR3470_i), EC 1.1.1.38, 1.1.1.39, 1.1.1.40, 4.1.1.3
   NAD(+) + (S)-malate <=> NADH(2-) + CO(2) + pyruvate  (intracellular)
   Genes: MIP_02043 or MIP_02791

12. phosphate:oxaloacetate carboxy-lyase (adding phosphate;phosphoenolpyruvate-forming) (MNXR4381_i), EC 4.1.1.31
   H(+) + oxaloacetate + phosphate <=> CO(2) + H2O + phosphoenolpyruvate  (intracellular)
   Genes: MIP_04787 or MIP_07395

13. ATP:oxaloacetate carboxy-lyase (transphosphorylating;phosphoenolpyruvate-forming) (MNXR4383_i), EC 4.1.1.49
   CO(2) + ADP + phosphoenolpyruvate <=> ATP + oxaloacetate  (intracellular)
   Genes: MIP_04787 or MIP_07395

14. L-Aspartate:2-oxoglutarate aminotransferase (MNXR32641_i), EC 2.6.1.1
   oxaloacetate + L-glutamate <=> 2-oxoglutarate + L-aspartate(1-)  (intracellular)
   Genes: MIP_07145

15. L-Alanine:2-oxoglutarate aminotransferase (MNXR32635_i), EC 2.6.1.2
   pyruvate + L-glutamate <=> 2-oxoglutarate + L-alanine zwitterion  (intracellular)
   Genes: MIP_07145 or MIP_05268

16. ATP:pyruvate,phosphate phosphotransferase (MNXR4389_i), EC 2.7.9.1
   pyruvate + ATP + phosphate <=> H(+) + diphosphate(3-) + AMP + phosphoenolpyruvate  (intracellular)
   Genes: MIP_00300 or MIP_01855

17. D-Fructose-1,6-bisphosphate 1-phosphohydrolase (MNXR39683_i), EC 3.1.3.11
   H2O + D-fructofuranose 1,6-bisphosphate(4-) <=> beta-D-fructofuranose 6-phosphate(2-) + phosphate  (intracellular)
   Genes: MIP_01816 or MIP_05570

18. Sedoheptulose 1,7-bisphosphate D-glyceraldehyde-3-phosphate-lyase (MNXR2186_i), EC 4.1.2.-, 4.1.2.13
   D-erythrose 4-phosphate(2-) + glycerone phosphate <=> sedoheptulose 1,7-bisphosphate(4-)  (intracellular)
   Genes: MIP_07103 or MIP_07730

19. ATP:3-phospho-D-glycerate 1-phosphotransferase (MNXR4189_i), EC 2.7.2.3
   3-phosphonato-D-glyceroyl phosphate(4-) + ADP <=> 3-phospho-D-glycerate + ATP  (intracellular)
   Genes: MIP_04793